One subsystem of AGORA 1.03 Eikenella corrodens ATCC 23834, a genome-scale metabolic model of Eikenella corrodens ATCC 23834: 11 reactions and 8 genes.

1. 5-Hydroxy-L-Tryptophan Decarboxy-Lyase, EC 4.1.1.28
   5-hydroxy-L-tryptophan + H+ -> CO2 + serotonin(1+)  (cytosol)
   Genes: g.2194.peg.568

2. 5-Hydroxykynurenamine Decarboxy-Lyase, EC 4.1.1.28
   5-hydroxykynurenine + H+ -> 5-Hydroxykynurenamine + CO2  (cytosol)
   Genes: g.2194.peg.568

3. anthranilate synthase, EC 4.1.3.27
   chorismate + L-glutamine -> anthranilate + L-glutamate(1-) + H+ + pyruvate  (cytosol)
   Genes: 546274.4.peg.1536 or 546274.4.peg.577

4. anthranilate phosphoribosyltransferase, EC 2.4.2.18
   anthranilate + 5-Phospho-alpha-D-ribose 1-diphosphate -> Diphosphate + N-(5-Phospho-D-ribosyl)anthranilate  (cytosol)
   Genes: 546274.4.peg.580

5. phosphoribosylanthranilate isomerase, EC 5.3.1.24
   N-(5-Phospho-D-ribosyl)anthranilate <-> 1-(2-Carboxyphenylamino)-1-deoxy-D-ribulose 5-phosphate  (cytosol)
   Genes: 546274.4.peg.1645

6. indole-3-glycerol-phosphate synthase, EC 4.1.1.48
   1-(2-Carboxyphenylamino)-1-deoxy-D-ribulose 5-phosphate + H+ -> C-(3-Indolyl)-glycerol 3-phosphate + CO2 + H2O  (cytosol)
   Genes: 546274.4.peg.2250

7. tryptophan synthase (indoleglycerol phosphate), EC 4.2.1.20
   C-(3-Indolyl)-glycerol 3-phosphate + L-serine -> Glyceraldehyde 3-phosphate + H2O + L-tryptophan  (cytosol)
   Genes: 546274.4.peg.1072 or 546274.4.peg.1805

8. L-Tryptophan Decarboxy-Lyase, EC 4.1.1.28
   H+ + L-tryptophan -> CO2 + tryptaminium  (cytosol)
   Genes: g.2194.peg.568

9. tryptophan synthase (indoleglycerol phosphate), EC 4.1.2.8, 4.2.1.20
   C-(3-Indolyl)-glycerol 3-phosphate -> Glyceraldehyde 3-phosphate + Indole  (cytosol)
   Genes: 546274.4.peg.1072 or 546274.4.peg.1805

10. tryptophan synthase (indole), EC 4.2.1.122, 4.2.1.20
   Indole + L-serine -> H2O + L-tryptophan  (cytosol)
   Genes: 546274.4.peg.1072 or 546274.4.peg.1805

11. anthranilate synthase 2, EC 4.1.3.27
   chorismate + Ammonium -> anthranilate + H2O + H+ + pyruvate  (cytosol)
   Genes: 546274.4.peg.1536 or 546274.4.peg.577

Subsystem: Tryptophan metabolism